One subsystem of iCN718 strain model 497978.4, a genome-scale metabolic model of Acinetobacter baumannii strain 497978.4: 5 reactions and 4 genes.

1. OGDE1
   2 Oxoadipate + Lipoamide C8H15NOS2 => S-Glutaryldihydrolipoamide + CO2  (cytosol)
   Genes: ABAYE0780

2. Glutaryl CoAdihydrolipoamide S succinyltransferase, EC 2.3.1.61
   S-Glutaryldihydrolipoamide + CoA <=> Dihydrolipoamide C8H17NOS2 + Glutaryl-CoA mitochondria  (cytosol)
   Genes: ABAYE0781

3. GCDH
   Glutaryl-CoA mitochondria <=> Crotonoyl-CoA + CO2  (cytosol)
   Genes: ABAYE3097

4. ABSD
   L-Lysine + NADPH + O2 <=> NADP+ + Nhlys  (cytosol)
   Genes: ABAYE1094

5. ALDH_1
   H2O + (S)-Methylmalonate semialdehyde + NAD+ <=> 2 H+ + Methylmalonate + NADH  (cytosol)

Subsystem: Lysine degradation